Cardiolipin Biosynthesis CL(10:0/19:0/i-22:0/24:0) (SMP0600822)

Organism: Rattus norvegicus
Category: Metabolite Pathway / Metabolic
Propagated by homology from SMP0178961

Summary
Cardiolipin (CL) is an important component of the inner mitochondrial membrane where it constitutes about 20% of the total lipid composition. It is essential for the optimal function of numerous enzymes that are involved in mitochondrial energy metabolism (Wikipedia). Cardiolipin biosynthesis occurs mainly in the mitochondria, but there also exists an alternative synthesis route for CDP-diacylglycerol that takes place in the endoplasmic reticulum. This second route may supplement this pathway. All membrane-localized enzymes are coloured dark green in the image. First, dihydroxyacetone phosphate (or glycerone phosphate) from glycolysis is used by the cytosolic enzyme glycerol-3-phosphate dehydrogenase [NAD(+)] to synthesize sn-glycerol 3-phosphate. Second, the mitochondrial outer membrane enzyme glycerol-3-phosphate acyltransferase esterifies an acyl-group to the sn-1 position of sn-glycerol 3-phosphate to form 1-acyl-sn-glycerol 3-phosphate (lysophosphatidic acid or LPA). Third, the enzyme 1-acyl-sn-glycerol-3-phosphate acyltransferase converts LPA into phosphatidic acid (PA or 1,2-diacyl-sn-glycerol 3-phosphate) by esterifying an acyl-group to the sn-2 position of the glycerol backbone. PA is then transferred to the inner mitochondrial membrane to continue cardiolipin synthesis. Fourth, magnesium-dependent phosphatidate cytidylyltransferase catalyzes the conversion of PA into CDP-diacylglycerol. Fifth, CDP-diacylglycerol--glycerol-3-phosphate 3-phosphatidyltransferase synthesizes phosphatidylglycerophosphate (PGP). Sixth, phosphatidylglycerophosphatase and protein-tyrosine phosphatase dephosphorylates PGP to form phosphatidylglycerol (PG). Last, cardiolipin synthase catalyzes the synthesis of cardiolipin by transferring a phosphatidyl group from a second CDP-diacylglycerol to PG. It requires a divalent metal cation cofactor.

References
PMID 15057822, PMID 22673903, PMID 15489334, PMID 15632090